# Cardiolipin Biosynthesis CL(18:2(9Z,12Z)/16:0/20:5(5Z,8Z,11Z,14Z,17Z)/20:5(5Z,8Z,11Z,14Z,17Z)) (SMP0656798)

Organism: Rattus norvegicus
Category: Metabolite Pathway / Metabolic

## Description
Cardiolipin (CL) is an important component of the inner mitochondrial membrane where it constitutes about 20% of the total lipid composition. It is essential for the optimal function of numerous enzymes that are involved in mitochondrial energy metabolism (Wikipedia). Cardiolipin biosynthesis occurs mainly in the mitochondria, but there also exists an alternative synthesis route for CDP-diacylglycerol that takes place in the endoplasmic reticulum. This second route may supplement this pathway. All membrane-localized enzymes are coloured dark green in the image. First, dihydroxyacetone phosphate (or glycerone phosphate) from glycolysis is used by the cytosolic enzyme glycerol-3-phosphate dehydrogenase [NAD(+)] to synthesize sn-glycerol 3-phosphate. Second, the mitochondrial outer membrane enzyme glycerol-3-phosphate acyltransferase esterifies an acyl-group to the sn-1 position of sn-glycerol 3-phosphate to form 1-acyl-sn-glycerol 3-phosphate (lysophosphatidic acid or LPA). Third, the enzyme 1-acyl-sn-glycerol-3-phosphate acyltransferase converts LPA into phosphatidic acid (PA or 1,2-diacyl-sn-glycerol 3-phosphate) by esterifying an acyl-group to the sn-2 position of the glycerol backbone. PA is then transferred to the inner mitochondrial membrane to continue cardiolipin synthesis. Fourth, magnesium-dependent phosphatidate cytidylyltransferase catalyzes the conversion of PA into CDP-diacylglycerol. Fifth, CDP-diacylglycerol--glycerol-3-phosphate 3-phosphatidyltransferase synthesizes phosphatidylglycerophosphate (PGP). Sixth, phosphatidylglycerophosphatase and protein-tyrosine phosphatase dephosphorylates PGP to form phosphatidylglycerol (PG). Last, cardiolipin synthase catalyzes the synthesis of cardiolipin by transferring a phosphatidyl group from a second CDP-diacylglycerol to PG. It requires a divalent metal cation cofactor.

## References
PMID 15057822, PMID 22673903, PMID 15489334, PMID 15632090